Cardiolipin Biosynthesis CL(i-15:0/i-16:0/17:0/21:0) (PW545253)

Organism: Mus musculus
Category: Metabolic
Propagated by homology from PW465150

Reactions among these elements:
1. Dihydroxyacetone phosphate + NADH => Glycerol 3-phosphate + NAD; enzyme: Glycerol-3-phosphate dehydrogenase [NAD(+)], cytoplasmic (Gpd1)
2. Isopentadecanoyl-CoA + Glycerol 3-phosphate => Coenzyme A + LysoPA(i-15:0/0:0); enzyme: Glycerol-3-phosphate acyltransferase

Proteins:
Glycerol-3-phosphate dehydrogenase [NAD(+)], cytoplasmic (Gpd1, P13707); Glycerol-3-phosphate dehydrogenase [NAD(+)], cytoplasmic (Gpd1, Q5DTS5); 1-Acyl-sn-glycerol-3-phosphate acyltransferase epsilon (Agpat5, Q9D1E8); 1-acyl-sn-glycerol-3-phosphate acyltransferase epsilon (Agpat5, Q8CGN6); Phosphatidate cytidylyltransferase 2 (Cds2, Q99L43); Phosphatidate cytidylyltransferase 2 (Cds2, Q6NSU1); CDP-diacylglycerol--glycerol-3-phosphate 3-phosphatidyltransferase, mitochondrial (Pgs1, Q8BHF7); CDP-diacylglycerol--glycerol-3-phosphate 3-phosphatidyltransferase, mitochondrial (Pgs1, Q8R4R7); Phosphatidylglycerophosphatase and protein-tyrosine phosphatase 1 (Ptpmt1, Q66GT5); Phosphatidylglycerophosphatase and protein-tyrosine phosphatase 1 (Ptpmt1, Q9D622); Glycerol-3-phosphate acyltransferase; Cardiolipin synthase

Genes in the diagram:
Gpam, Crls1

Metabolites:
CDP-DG(i-15:0/i-16:0); Coenzyme A; Cytidine monophosphate; Cytidine triphosphate; Dihydroxyacetone phosphate; Glycerol 3-phosphate; Hydrogen Ion; Isohexadecanoyl-CoA; Isopentadecanoyl-CoA; LysoPA(i-15:0/0:0); NAD; NADH; PG(16:0/16:0); Phosphate; Pyrophosphate; Water

Description:
Cardiolipin (CL) is an important component of the inner mitochondrial membrane where it constitutes about 20% of the total lipid composition. It is essential for the optimal function of numerous enzymes that are involved in mitochondrial energy metabolism (Wikipedia). Cardiolipin biosynthesis occurs mainly in the mitochondria, but there also exists an alternative synthesis route for CDP-diacylglycerol that takes place in the endoplasmic reticulum. This second route may supplement this pathway. All membrane-localized enzymes are coloured dark green in the image. First, dihydroxyacetone phosphate (or glycerone phosphate) from glycolysis is used by the cytosolic enzyme glycerol-3-phosphate dehydrogenase [NAD(+)] to synthesize sn-glycerol 3-phosphate. Second, the mitochondrial outer membrane enzyme glycerol-3-phosphate acyltransferase esterifies an acyl-group to the sn-1 position of sn-glycerol 3-phosphate to form 1-acyl-sn-glycerol 3-phosphate (lysophosphatidic acid or LPA). Third, the enzyme 1-acyl-sn-glycerol-3-phosphate acyltransferase converts LPA into phosphatidic acid (PA or 1,2-diacyl-sn-glycerol 3-phosphate) by esterifying an acyl-group to the sn-2 position of the glycerol backbone. PA is then transferred to the inner mitochondrial membrane to continue cardiolipin synthesis. Fourth, magnesium-dependent phosphatidate cytidylyltransferase catalyzes the conversion of PA into CDP-diacylglycerol. Fifth, CDP-diacylglycerol--glycerol-3-phosphate 3-phosphatidyltransferase synthesizes phosphatidylglycerophosphate (PGP). Sixth, phosphatidylglycerophosphatase and protein-tyrosine phosphatase dephosphorylates PGP to form phosphatidylglycerol (PG). Last, cardiolipin synthase catalyzes the synthesis of cardiolipin by transferring a phosphatidyl group from a second CDP-diacylglycerol to PG. It requires a divalent metal cation cofactor.